One subsystem of AGORA2 Escherichia coli P0304777 3, a genome-scale metabolic model of Escherichia coli P0304777 3, version 2.01: 17 reactions and 25 genes.

reaction | equation | compartment | EC | gene rule | PMID
Formate Dehydrogenase | Formate + NAD+ -> CO2 + NADH | cytosol | 1.2.1.2 | ECP03047773_RS15025 or (ECP03047773_RS15035 or ECP03047773_RS15040) or ECP03047773_RS15030 or ECP03047773_RS14895 or ECP03047773_RS02725 or ECP03047773_RS02735 or ECP03047773_RS02730 or ECP03047773_RS02715 | -
Glycolaldehyde dehydrogenase | glycolaldehyde + H2O + NAD+ <-> glycolate + 2 H+ + NADH | cytosol | 1.2.1.21 | ECP03047773_RS15345 | -
Glycolate oxidase | glycolate + O2 -> glyoxylate + Hydrogen peroxide | cytosol | 1.1.3.15 | ECP03047773_RS07235 and unknown gene | -
glyoxalate carboligase | 2 glyoxylate + H+ -> 2-Hydroxy-3-oxopropanoate + CO2 | cytosol | 4.1.1.47 | ECP03047773_RS19900 | -
hydroxypyruvate isomerase | 3-hydroxypyruvate <-> 2-Hydroxy-3-oxopropanoate | cytosol | 5.3.1.22 | ECP03047773_RS19895 or ECP03047773_RS08525 | -
tartronate semialdehyde reductase irreversible | 2-Hydroxy-3-oxopropanoate + H+ + NADH -> D-glycerate + NAD+ | cytosol | - | ECP03047773_RS06470 or ECP03047773_RS19890 | -
tartronate semialdehyde reductase, NADP | 2-Hydroxy-3-oxopropanoate + H+ + NADPH <-> D-glycerate + NADP+ | cytosol | 1.1.1.60 | ECP03047773_RS06470 or ECP03047773_RS19890 | -
Glyoxylate synthase, reversible | CoA + H+ + L-malate <-> Acetyl-CoA + glyoxylate + H2O | cytosol | 2.3.3.9 | 1116165.3.3551_45.peg or 1116165.3.4642_44.peg | -
Glycolate oxidase | glycolate + Ubiquinone-8 -> glyoxylate + Ubiquinol-8 | cytosol | 1.1.3.15 | ECP03047773_RS07235 and ECP03047773_RS07245 and ECP03047773_RS07240 | -
Glycolate oxidase | glycolate + Menaquinone 8 -> glyoxylate + Menaquinol 8 | cytosol | 1.1.3.15 | ECP03047773_RS07240 and ECP03047773_RS07235 and ECP03047773_RS07245 | -
Glycolate oxidase | 2-Demethylmenaquinone 8 + glycolate -> 2-Demethylmenaquinol 8 + glyoxylate | cytosol | 1.1.3.15 | ECP03047773_RS07240 and ECP03047773_RS07235 and ECP03047773_RS07245 | -
lacaldehyde reductase (S-propane-1,2-diol forming) | H+ + (S)-lactaldehyde + NADH <-> (S)-propane-1,2-diol + NAD+ | cytosol | 1.1.1.77 | ECP03047773_RS08200 | -
Phosphoglycolate Phosphatase | 2-phosphonatoglycolate(3-) + H2O -> glycolate + phosphate | cytosol | 3.1.3.18 | ECP03047773_RS05480 | -
(R,R)-tartrate carboxy-lyase (D-glycerate-forming), irreversible | H+ + L-tartrate -> CO2 + D-glycerate | cytosol | - | ECP03047773_RS13445 and ECP03047773_RS13445 | -
L(+)-tartrate dehydratase | L-tartrate -> H2O + Oxaloacetate | cytosol | 4.2.1.32 | ECP03047773_RS06780 or ECP03047773_RS06785 | -
tartrate dehydrogenase | NAD+ + L-tartrate <-> H+ + NADH + Oxaloglycolate | cytosol | 1.1.1.93 | ECP03047773_RS13445 and ECP03047773_RS13445 | -
meso-Tartaric acid:NAD+ oxidoreductase | NAD+ + meso-Tartrate <-> H+ + NADH + Oxaloglycolate | cytosol | 1.1.1.93 | ECP03047773_RS13445 and ECP03047773_RS13445 | -

Genes: ECP03047773_RS15025, ECP03047773_RS15035, ECP03047773_RS15040, ECP03047773_RS15030, ECP03047773_RS14895, ECP03047773_RS02725, ECP03047773_RS02735, ECP03047773_RS02730, ECP03047773_RS02715, ECP03047773_RS15345, ECP03047773_RS19900, 1116165.3.3551_45.peg, 1116165.3.4642_44.peg, ECP03047773_RS07235, ECP03047773_RS07245, ECP03047773_RS07240, ECP03047773_RS19895, ECP03047773_RS08525, ECP03047773_RS08200, ECP03047773_RS05480, ECP03047773_RS13445, ECP03047773_RS06780, ECP03047773_RS06785, ECP03047773_RS06470, ECP03047773_RS19890

Subsystem: Glyoxylate and dicarboxylate metabolism